# O-Antigen nucleotide sugar biosynthesis - Pseudomonas sp. CCOS 191
KEGG pathway psec00541
Organism: Pseudomonas sp. CCOS 191 (Prokaryotes > Bacteria > other Gammaproteobacteria > Pseudomonas)
The steps and any description are KEGG's general ones. This genome's genes are matched to them by orthology.
Class: Metabolism > Glycan biosynthesis and metabolism

The O-antigen is a repetitive glycan polymer with a repeat unit of two to six sugar residues, and comprises the outermost and immunogenic domain of the lipopolysaccharide (map00540). Most of the sugar residues are derived from nucleotide sugars and the genes for their biosynthesis seem to be well conserved among Gram-negative bacterial species. They include UDP-sugars synthesized from Glc-1P via UDP-Glc or from GlcNAc-1P via UDP-GlcNAc, GDP-sugars synthesized from Fru-6P via GDP-Man, and dTDP-sugars and CDP-sugars synthesized from Glc-1P via dTDP-Glc and CDP-Glc, respectively. CMP-sugars are also synthesized from UDP-GlcNAc. The O-antigen nucleotide sugar biosynthesis genes often form gene clusters with glycosyltransferase genes and other processing genes such as for translocation and polymerization.

dTDP-L-Rha biosynthesis, Glc-1P => dTDP-L-Rha (module M00793, complete in this genome)
Step 1: D-Glucose 1-phosphate => dTDP-glucose. dTTP + D-Glucose 1-phosphate <=> Diphosphate + dTDP-glucose (R02328, EC 2.7.7.24). Catalysed by glucose-1-phosphate thymidylyltransferase: rmlA2 (CCOS191_3863).
Step 2: dTDP-glucose => dTDP-4-oxo-6-deoxy-D-glucose. dTDP-glucose <=> dTDP-4-oxo-6-deoxy-D-glucose + H2O (R06513, EC 4.2.1.46). Catalysed by dTDP-glucose 4,6-dehydratase: rfbB (CCOS191_3865).
Step 3: dTDP-4-oxo-6-deoxy-D-glucose <=> dTDP-4-dehydro-beta-L-rhamnose (R06514, EC 5.1.3.13). Catalysed by dTDP-4-dehydrorhamnose 3,5-epimerase: rmlC (CCOS191_5278).
Step 4: dTDP-4-dehydro-beta-L-rhamnose => dTDP-L-rhamnose. dTDP-L-rhamnose + NADP+ <=> dTDP-4-dehydro-beta-L-rhamnose + NADPH + H+ (R02777, EC 1.1.1.133). Catalysed by dTDP-4-dehydrorhamnose reductase: CCOS191_4824, rfbD (CCOS191_3864).

UDP-L-FucNAc biosynthesis, UDP-GlcNAc => UDP-L-FucNAc (module M00923, complete in this genome)
Step 1: UDP-N-acetyl-alpha-D-glucosamine => UDP-2-acetamido-2,6-dideoxy-beta-L-arabino-hexos-4-ulose. UDP-N-acetyl-alpha-D-glucosamine <=> UDP-2-acetamido-2,6-dideoxy-beta-L-arabino-hexos-4-ulose + H2O (R09697, EC 4.2.1.115). Catalysed by UDP-N-acetylglucosamine 4,6-dehydratase: capD (CCOS191_3872).
Step 2: UDP-2-acetamido-2,6-dideoxy-beta-L-arabino-hexos-4-ulose <=> UDP-2-acetamido-2,6-dideoxy-beta-L-lyxo-4-hexulose (R12553, EC 1.1.1.367). Catalysed by UDP-2-acetamido-2,6-beta-L-arabino-hexul-4-ose reductase: CCOS191_3871.
Step 3: UDP-2-acetamido-2,6-dideoxy-beta-L-lyxo-4-hexulose => UDP-2-acetamido-2,6-dideoxy-beta-L-talose. UDP-2-acetamido-2,6-dideoxy-beta-L-lyxo-4-hexulose + NADPH + H+ <=> UDP-2-acetamido-2,6-dideoxy-beta-L-talose + NADP+ (R12552, EC 1.1.1.367). Catalysed by UDP-2-acetamido-2,6-beta-L-arabino-hexul-4-ose reductase: CCOS191_3871.
Step 4: UDP-2-acetamido-2,6-dideoxy-beta-L-talose <=> UDP-N-acetyl-beta-L-fucosamine (R10676, EC 5.1.3.28). Catalysed by UDP-N-acetyl-L-fucosamine synthase: CCOS191_3870.

UDP-QuiNAc biosynthesis, UDP-GlcNAc => UDP-QuiNAc (module M01009, complete in this genome)
Step 1: UDP-N-acetyl-alpha-D-glucosamine => UDP-2-acetamido-4-dehydro-2,6-dideoxyglucose. UDP-N-acetyl-alpha-D-glucosamine <=> UDP-2-acetamido-4-dehydro-2,6-dideoxyglucose + H2O (R10266, EC 4.2.1.135). Catalysed by UDP-N-acetylglucosamine 4,6-dehydratase: CCOS191_3866.
Step 2: UDP-2-acetamido-4-dehydro-2,6-dideoxyglucose => UDP-2-acetamido-2,6-dideoxy-alpha-D-glucose. UDP-2-acetamido-4-dehydro-2,6-dideoxyglucose + NADPH + H+ <=> UDP-2-acetamido-2,6-dideoxy-alpha-D-glucose + NADP+ (R12556, EC 1.1.1.426). Catalysed by UDP-N-acetyl-alpha-D-quinovosamine dehydrogenase: galE (CCOS191_3868). Alternatively: UDP-2-acetamido-4-dehydro-2,6-dideoxyglucose + NADH + H+ <=> UDP-2-acetamido-2,6-dideoxy-alpha-D-glucose + NAD+ (R12760, EC 1.1.1.426). Catalysed by UDP-N-acetyl-alpha-D-quinovosamine dehydrogenase: galE.

CDP-Tyv biosynthesis, Glc-1P => CDP-Par => CDP-Tyv (module M01029, partly present)
Step 1: D-Glucose 1-phosphate <=> CDP-glucose. CTP + D-Glucose 1-phosphate <=> Diphosphate + CDP-glucose (R00956, EC 2.7.7.33). Catalysed by glucose-1-phosphate cytidylyltransferase: rfbF (CCOS191_1480).
Step 2: CDP-glucose => CDP-4-dehydro-6-deoxy-D-glucose. CDP-glucose <=> CDP-4-dehydro-6-deoxy-D-glucose + H2O (R02426, EC 4.2.1.45). Catalysed by CDP-glucose 4,6-dehydratase: rfbG (CCOS191_1481).
Step 3: CDP-4-dehydro-6-deoxy-D-glucose => CDP-4-dehydro-3,6-dideoxy-D-glucose. CDP-4-dehydro-3,6-dideoxy-D-glucose + NAD+ + H2O <=> CDP-4-dehydro-6-deoxy-D-glucose + NADH + H+ (R03391, EC 1.17.1.1). Catalysed by CDP-4-dehydro-6-deoxyglucose reductase, E3: CCOS191_5111; CDP-4-dehydro-6-deoxyglucose reductase, E1: rfbH (CCOS191_1482). Alternatively: CDP-4-dehydro-3,6-dideoxy-D-glucose + NADP+ + H2O <=> CDP-4-dehydro-6-deoxy-D-glucose + NADPH + H+ (R03392, EC 1.17.1.1). Catalysed by CDP-4-dehydro-6-deoxyglucose reductase, E3: CCOS191_5111; CDP-4-dehydro-6-deoxyglucose reductase, E1: rfbH.
Step 4: CDP-4-dehydro-3,6-dideoxy-D-glucose => CDP-3,6-dideoxy-D-glucose. Reaction R04265. No gene is listed for this step.
Step 5: CDP-3,6-dideoxy-D-glucose <=> CDP-3,6-dideoxy-D-mannose. Reaction R04266. No gene is listed for this step.

Further reactions
  UDP-glucose => UDP-glucuronate. UDP-glucose + H2O + 2 NAD+ <=> UDP-glucuronate + 2 NADH + 2 H+ (R00286, EC 1.1.1.22). Catalysed by UDPglucose 6-dehydrogenase: udg2 (CCOS191_2835), udg1 (CCOS191_0740).
  UDP-N-acetyl-alpha-D-glucosamine <=> UDP-N-acetyl-D-mannosamine (R00420, EC 5.1.3.14). Catalysed by UDP-N-acetylglucosamine 2-epimerase (non-hydrolysing): wecB (CCOS191_2137).
  D-Mannose 1-phosphate <=> GDP-mannose. GTP + D-Mannose 1-phosphate <=> Diphosphate + GDP-mannose (R00885, EC 2.7.7.13). Catalysed by mannose-1-phosphate guanylyltransferase / mannose-6-phosphate isomerase: algA (CCOS191_0901), manC (CCOS191_3602).
  D-Glucose 1-phosphate <=> UDP-glucose. UTP + D-Glucose 1-phosphate <=> Diphosphate + UDP-glucose (R00289, EC 2.7.7.9). Catalysed by UTP--glucose-1-phosphate uridylyltransferase: galU (CCOS191_2072).
  N-Acetyl-alpha-D-glucosamine 1-phosphate => UDP-N-acetyl-alpha-D-glucosamine. UTP + N-Acetyl-alpha-D-glucosamine 1-phosphate <=> Diphosphate + UDP-N-acetyl-alpha-D-glucosamine (R00416, EC 2.7.7.23). Catalysed by bifunctional UDP-N-acetylglucosamine pyrophosphorylase / glucosamine-1-phosphate N-acetyltransferase: glmU (CCOS191_5285).

Other genes on the map
  CCOS191_4823: NAD-dependent dehydratase [K01784; EC 5.1.3.2]
  CCOS191_2836: putative 37,6 kDa protein in cld 5'region [K08679; EC 5.1.3.6]
  CCOS191_0739: putative 37,6 kDa protein in cld 5'region [K08679; EC 5.1.3.6]

Compounds on the reference map, across all species
UDP-glucose; UDP-N-acetyl-alpha-D-glucosamine; UDP-alpha-D-galactose; D-Fructose 6-phosphate; GDP-mannose; D-Glucose 1-phosphate; CMP-N-acetylneuraminate; UDP-glucuronate; UDP-N-acetyl-D-galactosamine; N-Acetylneuraminate; D-Mannose 6-phosphate; GDP-L-fucose; CDP-glucose; UDP-D-galacturonate; D-Mannose 1-phosphate; N-Acetyl-D-mannosamine; dTDP-4-dehydro-beta-L-rhamnose; dTDP-glucose; UDP-N-acetyl-D-mannosamine; CDP-4-dehydro-6-deoxy-D-glucose; GDP-4-dehydro-6-deoxy-D-mannose; CDP-abequose; UDP-L-iduronate; GDP-6-deoxy-D-talose; GDP-6-deoxy-D-mannose; dTDP-6-deoxy-beta-L-talose; dTDP-L-rhamnose; CDP-3,6-dideoxy-D-glucose; CDP-3,6-dideoxy-D-mannose; UDP-alpha-D-galactofuranose; dTDP-4-amino-4,6-dideoxy-D-glucose; CDP-4-dehydro-3,6-dideoxy-D-glucose; dTDP-4-amino-4,6-dideoxy-D-galactose; N-Acetyl-alpha-D-glucosamine 1-phosphate; UDP-N-acetyl-2-amino-2-deoxy-D-glucuronate; UDP-2-acetamido-4-dehydro-2,6-dideoxyglucose; UDP-2-acetamido-4-amino-2,4,6-trideoxy-alpha-D-glucose; dTDP-4-acetamido-4,6-dideoxy-D-glucose; UDP-N-acetyl-D-mannosaminouronate; dTDP-D-fucose; dTDP-4-oxo-6-deoxy-D-glucose; dTDP-3-oxo-6-deoxy-D-glucose; dTDP-3-amino-3,6-dideoxy-D-glucose; UDP-N-acetyl-D-galactosaminuronic acid; CDP-4-dehydro-3,6-dideoxy-D-glucose epimer; CDP-ascarylose; UDP-2,3-diacetamido-2,3-dideoxy-alpha-D-glucuronate; UDP-2,3-diacetamido-2,3-dideoxy-alpha-D-mannuronate; UDP-2-acetamido-2,6-dideoxy-beta-L-arabino-hexos-4-ulose; dTDP-3-amino-3,6-dideoxy-alpha-D-galactopyranose; dTDP-3-dehydro-6-deoxy-alpha-D-galactopyranose; UDP-4-amino-4,6-dideoxy-N-acetyl-beta-L-altrosamine; UDP-2,4-bis(acetamido)-2,4,6-trideoxy-beta-L-altropyranose; 2,4-Bis(acetamido)-2,4,6-trideoxy-beta-L-altropyranose; Pseudaminic acid; CMP-pseudaminic acid; dTDP-3-acetamido-3,6-dideoxy-alpha-D-galactopyranose; UDP-2-acetamido-3-amino-2,3-dideoxy-alpha-D-glucuronate; UDP-2-acetamido-2-deoxy-alpha-D-ribo-hex-3-uluronate; dTDP-4-acetamido-4,6-dideoxy-alpha-D-galactose; GDP-4-dehydro-3,6-dideoxy-alpha-D-mannose; GDP-beta-L-colitose; GDP-4-amino-4,6-dideoxy-alpha-D-mannose; GDP-4-acetamido-4,6-dideoxy-alpha-D-mannose; dTDP-alpha-D-fucofuranose; UDP-2-acetamido-2,6-dideoxy-beta-L-talose; UDP-2-acetamido-2,6-dideoxy-beta-L-lyxo-4-hexulose; UDP-N-acetyl-beta-L-fucosamine; UDP-2-acetamido-2-deoxy-alpha-D-galacturonamide; UDP-2,3-dideoxy-2-acetamido-3-acetamidino-alpha-D-mannuronic acid; UDP-2-acetamido-4-(D-alanylamino)-2,4,6-trideoxy-alpha-D-glucopyranose; UDP-2-acetamido-4-(D-alanylamino)-2,4,6-trideoxy-alpha-D-mannopyranose; 2-Acetamido-4-(D-alanylamino)-2,4,6-trideoxy-D-mannopyranose; 5-N-Acetyl-7-N-(D-alanyl)-legionaminic acid; CMP-5-N-acetyl-7-N-(D-alanyl)-legionaminic acid; UDP-2,4-diacetamido-2,4,6-trideoxy-beta-L-idose; UDP-2,4-diacetamido-2,4,6-trideoxy-beta-L-gulose; 2,4-Diacetamido-2,4,6-trideoxy-beta-L-gulose; 5,7-Diacetamido-3,5,7,9-tetradeoxy-L-glycero-D-galacto-non-2-ulosonic acid; CMP-5,7-diacetamido-3,5,7,9-tetradeoxy-L-glycero-D-galacto-non-2-ulosonic acid; dTDP-3-acetamido-3,6-dideoxy-alpha-D-glucose; UDP-2-acetamido-2,6-dideoxy-beta-L-mannose; UDP-2-acetamido-2,6-dideoxy-beta-L-glucose; UDP-2-acetamido-2,6-dideoxy-alpha-D-galactose; UDP-2-acetamido-2,6-dideoxy-alpha-D-glucose; UDP-2,6-dideoxy-2-acetamidino-beta-L-galactose; UDP-4-amino-4,6-dideoxy-N-acetyl-beta-L-idosamine; GDP-N-formyl-alpha-D-perosamine; UDP-2-acetamido-4-amino-2,4,6-trideoxy-D-galactose; UDP-2-acetamido-2-deoxy-L-altruronic acid

Modules complete in this genome
  CMP-KDO biosynthesis, ribulose-5P => CMP-KDO (M00063)
  dTDP-L-Rha biosynthesis, Glc-1P => dTDP-L-Rha (M00793)
  UDP-L-FucNAc biosynthesis, UDP-GlcNAc => UDP-L-FucNAc (M00923)
  UDP-QuiNAc biosynthesis, UDP-GlcNAc => UDP-QuiNAc (M01009)

Related pathways
  Amino sugar and nucleotide sugar metabolism
